Path2Models BMID000000141054: beta-Alanine metabolism
Organism: Sulfolobus islandicus (strain M.16.27)
7 reactions and 8 genes.
The model assigns no subsystems; reactions are grouped by the KEGG pathway of their KEGG reaction, so a group may be only a fragment of its pathway. Arrows are two-way because the pipeline did not curate directions.

1. 4-aminobutanal:NAD+ 1-oxidoreductase, EC 1.2.1.-, 1.2.1.19, 1.2.1.3
   H2O + 4-ammoniobutanal + NAD(+) <-> 2 H(+) + NADH(2-) + 4-aminobutanoate  (intracellular)
   Genes: aldhT [M1627_2325]

2. 3-aminopropanal:NAD+ oxidoreductase, EC 1.2.1.-, 1.2.1.19, 1.2.1.3, 1.2.1.5, 1.2.1.8
   H2O + 3-ammoniopropanal + NAD(+) <-> 2 H(+) + NADH(2-) + beta-alanine zwitterion  (intracellular)
   Genes: aldhT [M1627_2325]

3. beta-alanine:2-oxoglutarate aminotransferase, EC 2.6.1.19, 2.6.1.55
   3-oxopropanoate + L-glutamate <-> beta-alanine zwitterion + 2-oxoglutarate  (intracellular)
   Genes: M1627_RS13320 [M1627_2650] or MetaCyc_GH3D_2322_MONOMER

4. L-Alanine:3-oxopropanoate aminotransferase, EC 2.6.1.18
   3-oxopropanoate + L-alanine zwitterion <-> beta-alanine zwitterion + pyruvate  (intracellular)
   Genes: M1627_RS13320 [M1627_2650]

5. S-adenosylmethioninamine:spermidine 3-aminopropyltransferase, EC 2.5.1.16, 2.5.1.22
   H(+) + 5'-S-methyl-5'-thioadenosine + spermine(4+) <-> spermidine(3+) + S-adenosylmethioninaminium  (intracellular)
   Genes: M1627_RS07175 [M1627_1436] or MetaCyc_GH3D_1486_MONOMER

6. 3-Hydroxypropionyl-CoA hydro-lyase, EC 4.2.1.116, 4.2.1.17
   H2O + acryloyl-CoA(4-) <-> 3-hydroxypropanoyl-CoA(4-)  (intracellular)
   Genes: M1627_RS07970 [M1627_1597] or MetaCyc_GH3D_1656_MONOMER

7. 5,6-Dihydrouracil amidohydrolase, EC 3.5.2.2
   H2O + 5,6-dihydrouracil <-> H(+) + N-carbamoyl-beta-alaninate  (intracellular)
   Genes: MetaCyc_GH3D_596_MONOMER